AGORA2 Escherichia coli KTE137: Benzoate degradation
Organism: Escherichia coli KTE137
3 reactions and 2 genes.

reaction | equation | compartment | EC | gene rule | PMID
3OXCOAT: 3-oxoadipyl-CoA thiolase | Coenzyme A + 3-Oxoadipyl-CoA → Acetyl-CoA + Succinyl-CoA | cytosol | 2.3.1.174 | - | -
BZDIOLDH: 1,2-dihydrodihydroxybenzoate dehydrogenase | cis-1,2-dihydroxycyclohexa-3,5-diene-1-carboxylate + Nicotinamide adenine dinucleotide → Catechol + Carbon dioxide + proton + Nicotinamide adenine dinucleotide - reduced | cytosol | 1.3.1.25 | WP_000347672.1 | -
BZLFCL: benzoylformate carboxy-lyase | Benzoylformate + proton ⇌ Benzaldehyde + Carbon dioxide | cytosol | - | WIY_RS0124070 | -